One subsystem of Path2Models BMID000000141178, a genome-scale metabolic model of Lactobacillus acidophilus (strain ATCC 700396 / NCK56 / N2 / NCFM): 2 reactions and 1 gene.
The model assigns no subsystems; reactions are grouped by the KEGG pathway of their KEGG reaction, so a group may be only a fragment of its pathway. Arrows are two-way because the pipeline did not curate directions.

1. 3-hydroxyglutaryl-[acp]-methyl-ester:NADP+ oxidoreductase, EC 1.1.1.100
   H(+) + NADPH + 3-Ketoglutaryl-[acp] methyl ester <=> NADP(+) + 3-Hydroxyglutaryl-[acp] methyl ester  (intracellular)
   Genes: LBA0662

2. 3-hydroxypimeloyl-[acp]-methyl-ester:NADP+ oxidoreductase, EC 1.1.1.100
   H(+) + NADPH + 3-Ketopimeloyl-[acp] methyl ester <=> NADP(+) + 3-Hydroxypimeloyl-[acp] methyl ester  (intracellular)
   Genes: LBA0662

Subsystem: Biotin metabolism